485.9947 (emmamglass/PATHGENN): Citrate cycle (TCA cycle)
Organism: Neisseria gonorrhoeae
11 reactions and 18 genes.
The model file names no subsystems; reactions are grouped by the subsystem or pathway that their identifiers have in BiGG, VMH, KEGG or MetaCyc, so a group may be only a fragment of its pathway.
Identifiers like vtu:IX91_24070 are KEGG genes, often of other species, which seem to stand in for this genome's matching genes.

1. Citrate Synthase, EC 2.3.3.1, 2.3.3.16, 2.3.3.3
   H2O + Acetyl-CoA + Oxaloacetate → Citrate + CoA + H+  (cytosol)
   Genes: vtu:IX91_24070 or ngo:NGO0918

2. Aconitate Hydratase, EC 4.2.1.3, 4.2.1.4
   Citrate ⇌ H2O + cis-Aconitate  (cytosol)
   Genes: mhas:MHAS_02118 or afa:UZ73_16120 or ngo:NGO1231

3. Aconitate Hydratase, Cytoplasmic, Putative / Citrate Hydro-Lyase/Aconitase, Putative, EC 4.2.1.3
   cis-Aconitate + H2O ⇌ Isocitrate  (cytosol)
   Genes: mhas:MHAS_02118 or afa:UZ73_16120 or ngo:NGO1231

4. Isocitrate:Nadp+ Oxidoreductase, EC 1.1.1.42
   Isocitrate + NADP ⇌ NADPH + H+ + Oxalosuccinate  (cytosol)
   Genes: ngk:NGK_0685

5. IDH (ambiguous), EC 1.1.1.42, 4.1.1.-
   Oxalosuccinate + H+ → CO2 + 2-Oxoglutarate  (cytosol)
   Genes: ngk:NGK_0685

6. 2-Oxoglutarate Dehydrogenase E1 Component, Putative / Oxoglutarate Decarboxylase, Putative / Alpha-Ketoglutaric Dehydrogenase, Putative, EC 1.2.4.2
   2-Oxoglutarate + TPP + H+ → 3-Carboxy-1-hydroxypropyl-ThPP + CO2  (cytosol)
   Genes: ngk:NGK_0882

7. 2-oxoglutarate dehydrogenase E1 component, putative / oxoglutarate decarboxylase, putative / alpha-ketoglutaric dehydrogenase, putative, EC 1.2.4.2
   3-Carboxy-1-hydroxypropyl-ThPP + Enzyme N6-(lipoyl)lysine ⇌ TPP + S-Succinyldihydrolipoamide-E  (cytosol)
   Genes: ngk:NGK_0882

8. 2-oxoacid dehydrogenase family protein, EC 2.3.1.61
   Dihydrolipoamide-E + Succinyl-CoA ⇌ S-Succinyldihydrolipoamide-E + CoA  (cytosol)
   Genes: ngo:NGO0916

9. Complex_II, EC 1.3.5.1
   Q + Succinate ⇌ QH2 + Fumarate  (cytosol)
   Genes: lhk:LHK_02418 or ngo:NGO0922 or ngo:NGO0921 or ngk:NGK_0879 or ngo:NGO0923

10. Fumarate Hydratase, EC 4.2.1.2
   L-Malate ⇌ H2O + Fumarate  (cytosol)
   Genes: ngk:NGK_2008 or nsi:A6J88_13680 or ngo:NGO1029

11. Succinate Thiokinase, EC 6.2.1.5
   ATP + CoA + Succinate ⇌ ADP + Phosphate + Succinyl-CoA  (cytosol)
   Genes: ngk:NGK_0887 or ngo:NGO0912